Path2Models BMID000000140670: Nitrogen metabolism
Organism: Salmonella gallinarum (strain 287/91 / NCTC 13346)
21 reactions and 35 genes.
The model assigns no subsystems; reactions are grouped by the KEGG pathway of their KEGG reaction, so a group may be only a fragment of its pathway. Arrows are two-way because the pipeline did not curate directions.

- H(+) + L-glutamine zwitterion + ADP + phosphate <=> NH4(+) + ATP + L-glutamate in the intracellular. L-Glutamate:ammonia ligase (ADP-forming) (EC 6.3.1.2), encoded by SG3417 or SG1594 or MetaCyc_GH9O_4960_MONOMER.
- H(+) + 2-oxoglutarate + L-glutamine zwitterion + NADPH <=> NADP(+) + 2 L-glutamate in the intracellular. L-Glutamate:NADP+ oxidoreductase (transaminating) (EC 1.4.1.13), encoded by SG3220 or SG3221 or SG0940 or SG1321 or SG0677 or MetaCyc_GH9O_4143_MONOMER or MetaCyc_GH9O_4144_MONOMER.
- H(+) + NADH(2-) + 2-oxoglutarate + L-glutamine zwitterion <=> NAD(+) + 2 L-glutamate in the intracellular. L-glutamate:NAD+ oxidoreductase (transaminating) (EC 1.4.1.14), encoded by SG3220 or SG3221 or SG0940 or SG1321 or SG0677 or MetaCyc_GH9O_4143_MONOMER or MetaCyc_GH9O_4144_MONOMER.
- H2O + NAD(+) + L-glutamate <=> H(+) + NADH(2-) + NH4(+) + 2-oxoglutarate in the intracellular. L-glutamate:NAD+ oxidoreductase (deaminating) (EC 1.4.1.2, 1.4.1.3, 1.4.1.4), encoded by SG1321 or SG0940 or SG3220 or SG3221 or MetaCyc_GH9O_2041_MONOMER.
- H2O + NADP(+) + L-glutamate <=> H(+) + NH4(+) + 2-oxoglutarate + NADPH in the intracellular. L-Glutamate:NADP+ oxidoreductase (deaminating) (EC 1.4.1.13, 1.4.1.2, 1.4.1.3, 1.4.1.4), encoded by SG1321 or SG0940 or SG3220 or SG3221 or MetaCyc_GH9O_2041_MONOMER or MetaCyc_GH9O_4143_MONOMER or MetaCyc_GH9O_4144_MONOMER.
- 2 H(+) + 2 reduced ferredoxin + 2-oxoglutarate + L-glutamine zwitterion <=> 2 oxidized ferredoxin + 2 L-glutamate in the intracellular. L-glutamate:ferredoxin oxidoreductase (transaminating) (EC 1.4.7.1), encoded by MetaCyc_GH9O_4143_MONOMER or MetaCyc_GH9O_4144_MONOMER.
- nitrite + 2 oxidized ferredoxin + H2O <=> 2 reduced ferredoxin + nitrate in the intracellular. nitrite:ferredoxin oxidoreductase (EC 1.7.7.2), encoded by SG1353 or SG1354 or SG1355 or SG1356 or SG1547 or SG1548 or SG1549 or SG1550 or SG2284 or SG2287 or MetaCyc_GH9O_731_MONOMER.
- 8 H(+) + 8 reduced ferredoxin + 16 H2O + 16 ATP + dinitrogen <=> 2 NH4(+) + 8 oxidized ferredoxin + 16 ADP + 16 phosphate + H2 in the intracellular. reduced ferredoxin:dinitrogen oxidoreductase (ATP-hydrolysing) (EC 1.18.6.1), encoded by SG0691.
- 7 H(+) + nitrite + 6 reduced ferredoxin <=> NH4(+) + 6 oxidized ferredoxin + 2 H2O in the intracellular. Ammonia:ferredoxin oxidoreductase (EC 1.7.7.1), encoded by SG3964 or SG3965 or SG4121.
- 6 H(+) + nitrite + 6 ferrocytochrome c <=> NH4(+) + 2 H2O + 6 ferricytochrome c in the intracellular. ammonia:ferricytochrome-c oxidoreductase (EC 1.7.2.2), encoded by SG4121 or SG3964 or SG3965.
- 5 H(+) + 3 NADH(2-) + nitrite <=> NH4(+) + 2 H2O + 3 NAD(+) in the intracellular. NIRBD-RXN.c (EC 1.6.6.-, 1.7.1.4), encoded by SG3964 or SG3965 or SG4121.
- H(+) + NADH(2-) + nitrate <=> nitrite + H2O + NAD(+) in the intracellular. nitrite:NAD+ oxidoreductase (EC 1.17.3.2, 1.7.1.1, 1.7.1.2), encoded by SG1353 or SG1354 or SG1355 or SG1356 or SG1547 or SG1548 or SG1549 or SG1550 or SG2284 or SG2287 or MetaCyc_GH9O_731_MONOMER.
- 2 H(+) + NADH(2-) + hydroxylamine <=> NH4(+) + H2O + NAD(+) in the intracellular. ammonia:NAD+ oxidoreductase (EC 1.7.1.10, 1.7.99.1), encoded by MetaCyc_GH9O_2584_MONOMER.
- 5 H(+) + nitrite + 3 NADPH <=> NH4(+) + 2 H2O + 3 NADP(+) in the intracellular. Nitrite reductase (NAD(P)H) (EC 1.7.1.4), encoded by SG3964 or SG3965 or SG4121 or MetaCyc_GH9O_4314_MONOMER.
- H(+) + nitrate + NADPH <=> nitrite + H2O + NADP(+) in the intracellular. nitrite:NADP+ oxidoreductase (EC 1.7.1.1, 1.7.1.2, 1.7.1.3), encoded by SG1353 or SG1354 or SG1355 or SG1356 or SG1547 or SG1548 or SG1549 or SG1550 or SG2284 or SG2287 or MetaCyc_GH9O_731_MONOMER.
- H2O + NADP(+) + dinitrogen oxide <=> H(+) + 2 nitric oxide + NADPH in the intracellular. nitrous-oxide:NADP+ oxidoreductase (EC 1.7.1.14, 1.7.2.5), encoded by MetaCyc_GH9O_3524_MONOMER.
- nitrite + H2O + an oxidized electron acceptor <=> nitrate + AH2 in the intracellular. nitrite:acceptor oxidoreductase (EC 1.7.99.4), encoded by SG1353 or SG1354 or SG1355 or SG1356 or SG1547 or SG1548 or SG1549 or SG1550 or SG2284 or SG2287 or MetaCyc_GH9O_731_MONOMER.
- H2O + ATP + 6 a reduced flavodoxin + dinitrogen <=> 2 NH4(+) + 6 an oxidized flavodoxin + ADP + phosphate in the intracellular. Reduced flavodoxin:dinitrogen oxidoreductase (ATP-hydrolysing) (EC 1.19.6.1), encoded by SG0691.
- 3 H(+) + carbamoyl phosphate(2-) + 2 ADP + phosphate <=> CO(2) + NH4(+) + H2O + 2 ATP in the intracellular. Carbon-dioxide:ammonia ligase (ADP-forming,carbamate-phosphorylating) (EC 6.3.4.16), encoded by SG0544 or SG4291 or MetaCyc_GH9O_81_MONOMER or MetaCyc_GH9O_82_MONOMER.
- H(+) + bicarbonate <=> CO(2) + H2O in the intracellular. carbonate hydro-lyase (carbon-dioxide-forming) (EC 1.6.5.4, 4.2.1.1), encoded by SG0174 or MetaCyc_GH9O_209_MONOMER.
- ATP + carbamate <=> carbamoyl phosphate(2-) + ADP in the intracellular. ATP:carbamate phosphotransferase (EC 2.7.2.2, 6.3.4.16), encoded by SG0544 or SG4291.